# Fatty acid metabolism - Rana temporaria (common frog) (part 1 of 2)
KEGG pathway rtem01212
Organism: Rana temporaria (common frog) (Eukaryotes > Animals > Amphibians > Anura)
Genes are placed on KEGG's reference pathway by orthology. The organism may not use every step.
Class: Pathway map

Fatty acid biosynthesis, elongation (module M00083, complete in this genome):
(1) Acetyl-[acyl-carrier protein] + Malonyl-[acyl-carrier protein] => Acetoacetyl-[acp]. Acetyl-[acyl-carrier protein] + Malonyl-[acyl-carrier protein] <=> Acetoacetyl-[acp] + CO2 + Acyl-carrier protein (R04355, EC 2.3.1.179, 2.3.1.85). Catalysed by fatty acid synthase, animal type: FASN (120918905); 3-oxoacyl-[acyl-carrier-protein] synthase II: OXSM (120940266).
(2) Acetoacetyl-[acp] => (3R)-3-Hydroxybutanoyl-[acyl-carrier protein]. (3R)-3-Hydroxybutanoyl-[acyl-carrier protein] + NADP+ <=> Acetoacetyl-[acp] + NADPH + H+ (R04533, EC 2.3.1.85, 1.1.1.-). Catalysed by fatty acid synthase, animal type: FASN; carbonyl reductase 4 / 3-oxoacyl-[acyl-carrier protein] reductase beta subunit: CBR4 (120920748).
(3) (3R)-3-Hydroxybutanoyl-[acyl-carrier protein] => But-2-enoyl-[acyl-carrier protein]. (3R)-3-Hydroxybutanoyl-[acyl-carrier protein] <=> But-2-enoyl-[acyl-carrier protein] + H2O (R04428, EC 2.3.1.85, 4.2.1.-). Catalysed by fatty acid synthase, animal type: FASN; 3-hydroxyacyl-thioester dehydratase, animal type: 120945221.
(4) But-2-enoyl-[acyl-carrier protein] => Butyryl-[acp]. Butyryl-[acp] + NADP+ <=> But-2-enoyl-[acyl-carrier protein] + NADPH + H+ (R04430, EC 2.3.1.85, 1.3.1.-). Catalysed by fatty acid synthase, animal type: FASN; mitochondrial enoyl-[acyl-carrier protein] reductase / trans-2-enoyl-CoA reductase: MECR (120926943), 120937308.
(5) Butyryl-[acp] + Malonyl-[acyl-carrier protein] => 3-Oxohexanoyl-[acp]. Butyryl-[acp] + Malonyl-[acyl-carrier protein] <=> 3-Oxohexanoyl-[acp] + CO2 + Acyl-carrier protein (R04952, EC 2.3.1.179, 2.3.1.85). Catalysed by fatty acid synthase, animal type: FASN; 3-oxoacyl-[acyl-carrier-protein] synthase II: OXSM.
(6) 3-Oxohexanoyl-[acp] => (3R)-3-Hydroxyhexanoyl-[acyl-carrier protein]. (3R)-3-Hydroxyhexanoyl-[acyl-carrier protein] + NADP+ <=> 3-Oxohexanoyl-[acp] + NADPH + H+ (R04953, EC 2.3.1.85, 1.1.1.-). Catalysed by fatty acid synthase, animal type: FASN; carbonyl reductase 4 / 3-oxoacyl-[acyl-carrier protein] reductase beta subunit: CBR4.
(7) (3R)-3-Hydroxyhexanoyl-[acyl-carrier protein] => trans-Hex-2-enoyl-[acp]. (3R)-3-Hydroxyhexanoyl-[acyl-carrier protein] <=> trans-Hex-2-enoyl-[acp] + H2O (R04954, EC 2.3.1.85, 4.2.1.-). Catalysed by fatty acid synthase, animal type: FASN; 3-hydroxyacyl-thioester dehydratase, animal type: 120945221.
(8) trans-Hex-2-enoyl-[acp] => Hexanoyl-[acp]. Hexanoyl-[acp] + NADP+ <=> trans-Hex-2-enoyl-[acp] + NADPH + H+ (R04956, EC 2.3.1.85, 1.3.1.-). Catalysed by fatty acid synthase, animal type: FASN; mitochondrial enoyl-[acyl-carrier protein] reductase / trans-2-enoyl-CoA reductase: MECR, 120937308.
(9) Hexanoyl-[acp] + Malonyl-[acyl-carrier protein] => 3-Oxooctanoyl-[acp]. Hexanoyl-[acp] + Malonyl-[acyl-carrier protein] <=> 3-Oxooctanoyl-[acp] + CO2 + Acyl-carrier protein (R04957, EC 2.3.1.179, 2.3.1.85). Catalysed by fatty acid synthase, animal type: FASN; 3-oxoacyl-[acyl-carrier-protein] synthase II: OXSM.
(10) 3-Oxooctanoyl-[acp] => (3R)-3-Hydroxyoctanoyl-[acyl-carrier protein]. (3R)-3-Hydroxyoctanoyl-[acyl-carrier protein] + NADP+ <=> 3-Oxooctanoyl-[acp] + NADPH + H+ (R04536, EC 2.3.1.85, 1.1.1.-). Catalysed by fatty acid synthase, animal type: FASN; carbonyl reductase 4 / 3-oxoacyl-[acyl-carrier protein] reductase beta subunit: CBR4.
(11) (3R)-3-Hydroxyoctanoyl-[acyl-carrier protein] => trans-Oct-2-enoyl-[acp]. (3R)-3-Hydroxyoctanoyl-[acyl-carrier protein] <=> trans-Oct-2-enoyl-[acp] + H2O (R04537, EC 2.3.1.85, 4.2.1.-). Catalysed by fatty acid synthase, animal type: FASN; 3-hydroxyacyl-thioester dehydratase, animal type: 120945221.
(12) trans-Oct-2-enoyl-[acp] => Octanoyl-[acp]. Octanoyl-[acp] + NADP+ <=> trans-Oct-2-enoyl-[acp] + NADPH + H+ (R04959, EC 2.3.1.85, 1.3.1.-). Catalysed by fatty acid synthase, animal type: FASN; mitochondrial enoyl-[acyl-carrier protein] reductase / trans-2-enoyl-CoA reductase: MECR, 120937308.
(13) Octanoyl-[acp] + Malonyl-[acyl-carrier protein] => 3-Oxodecanoyl-[acp]. Octanoyl-[acp] + Malonyl-[acyl-carrier protein] <=> 3-Oxodecanoyl-[acp] + CO2 + Acyl-carrier protein (R04960, EC 2.3.1.179, 2.3.1.85). Catalysed by fatty acid synthase, animal type: FASN; 3-oxoacyl-[acyl-carrier-protein] synthase II: OXSM.
(14) 3-Oxodecanoyl-[acp] => (3R)-3-Hydroxydecanoyl-[acyl-carrier protein]. (3R)-3-Hydroxydecanoyl-[acyl-carrier protein] + NADP+ <=> 3-Oxodecanoyl-[acp] + NADPH (R04534, EC 2.3.1.85, 1.1.1.-). Catalysed by fatty acid synthase, animal type: FASN; carbonyl reductase 4 / 3-oxoacyl-[acyl-carrier protein] reductase beta subunit: CBR4.
(15) (3R)-3-Hydroxydecanoyl-[acyl-carrier protein] => trans-Dec-2-enoyl-[acp]. (3R)-3-Hydroxydecanoyl-[acyl-carrier protein] <=> trans-Dec-2-enoyl-[acp] + H2O (R04535, EC 2.3.1.85, 4.2.1.-). Catalysed by fatty acid synthase, animal type: FASN; 3-hydroxyacyl-thioester dehydratase, animal type: 120945221.
(16) trans-Dec-2-enoyl-[acp] => Decanoyl-[acp]. Decanoyl-[acp] + NADP+ <=> trans-Dec-2-enoyl-[acp] + NADPH + H+ (R04962, EC 2.3.1.85, 1.3.1.-). Catalysed by fatty acid synthase, animal type: FASN; mitochondrial enoyl-[acyl-carrier protein] reductase / trans-2-enoyl-CoA reductase: MECR, 120937308.
(17) Decanoyl-[acp] + Malonyl-[acyl-carrier protein] => 3-Oxododecanoyl-[acp]. Decanoyl-[acp] + Malonyl-[acyl-carrier protein] <=> 3-Oxododecanoyl-[acp] + CO2 + Acyl-carrier protein (R04963, EC 2.3.1.179, 2.3.1.85). Catalysed by fatty acid synthase, animal type: FASN; 3-oxoacyl-[acyl-carrier-protein] synthase II: OXSM.
(18) 3-Oxododecanoyl-[acp] => (3R)-3-Hydroxydodecanoyl-[acyl-carrier protein]. (3R)-3-Hydroxydodecanoyl-[acyl-carrier protein] + NADP+ <=> 3-Oxododecanoyl-[acp] + NADPH + H+ (R04964, EC 2.3.1.85, 1.1.1.-). Catalysed by fatty acid synthase, animal type: FASN; carbonyl reductase 4 / 3-oxoacyl-[acyl-carrier protein] reductase beta subunit: CBR4.
(19) (3R)-3-Hydroxydodecanoyl-[acyl-carrier protein] => trans-Dodec-2-enoyl-[acp]. (3R)-3-Hydroxydodecanoyl-[acyl-carrier protein] <=> trans-Dodec-2-enoyl-[acp] + H2O (R04965, EC 2.3.1.85, 4.2.1.-). Catalysed by fatty acid synthase, animal type: FASN; 3-hydroxyacyl-thioester dehydratase, animal type: 120945221.
(20) trans-Dodec-2-enoyl-[acp] => Dodecanoyl-[acyl-carrier protein]. Dodecanoyl-[acyl-carrier protein] + NADP+ <=> trans-Dodec-2-enoyl-[acp] + NADPH + H+ (R04725, EC 2.3.1.85, 1.3.1.-). Catalysed by fatty acid synthase, animal type: FASN; mitochondrial enoyl-[acyl-carrier protein] reductase / trans-2-enoyl-CoA reductase: MECR, 120937308.
(21) Dodecanoyl-[acyl-carrier protein] + Malonyl-[acyl-carrier protein] => 3-Oxotetradecanoyl-[acp]. Dodecanoyl-[acyl-carrier protein] + Malonyl-[acyl-carrier protein] <=> 3-Oxotetradecanoyl-[acp] + CO2 + Acyl-carrier protein (R04726, EC 2.3.1.179, 2.3.1.85). Catalysed by fatty acid synthase, animal type: FASN; 3-oxoacyl-[acyl-carrier-protein] synthase II: OXSM.
(22) 3-Oxotetradecanoyl-[acp] => (3R)-3-Hydroxytetradecanoyl-[acyl-carrier protein]. (3R)-3-Hydroxytetradecanoyl-[acyl-carrier protein] + NADP+ <=> 3-Oxotetradecanoyl-[acp] + NADPH + H+ (R04566, EC 2.3.1.85, 1.1.1.-). Catalysed by fatty acid synthase, animal type: FASN; carbonyl reductase 4 / 3-oxoacyl-[acyl-carrier protein] reductase beta subunit: CBR4.
(23) (3R)-3-Hydroxytetradecanoyl-[acyl-carrier protein] => trans-Tetradec-2-enoyl-[acp]. (3R)-3-Hydroxytetradecanoyl-[acyl-carrier protein] <=> trans-Tetradec-2-enoyl-[acp] + H2O (R04568, EC 2.3.1.85, 4.2.1.-). Catalysed by fatty acid synthase, animal type: FASN; 3-hydroxyacyl-thioester dehydratase, animal type: 120945221.
(24) trans-Tetradec-2-enoyl-[acp] => Tetradecanoyl-[acp]. Tetradecanoyl-[acp] + NADP+ <=> trans-Tetradec-2-enoyl-[acp] + NADPH + H+ (R04967, EC 2.3.1.85, 1.3.1.-). Catalysed by fatty acid synthase, animal type: FASN; mitochondrial enoyl-[acyl-carrier protein] reductase / trans-2-enoyl-CoA reductase: MECR, 120937308.
(25) Tetradecanoyl-[acp] + Malonyl-[acyl-carrier protein] => 3-Oxohexadecanoyl-[acp]. Tetradecanoyl-[acp] + Malonyl-[acyl-carrier protein] <=> 3-Oxohexadecanoyl-[acp] + CO2 + Acyl-carrier protein (R04968, EC 2.3.1.179, 2.3.1.85). Catalysed by fatty acid synthase, animal type: FASN; 3-oxoacyl-[acyl-carrier-protein] synthase II: OXSM.
(26) 3-Oxohexadecanoyl-[acp] => (3R)-3-Hydroxypalmitoyl-[acyl-carrier protein]. (3R)-3-Hydroxypalmitoyl-[acyl-carrier protein] + NADP+ <=> 3-Oxohexadecanoyl-[acp] + NADPH + H+ (R04543, EC 2.3.1.85, 1.1.1.-). Catalysed by fatty acid synthase, animal type: FASN; carbonyl reductase 4 / 3-oxoacyl-[acyl-carrier protein] reductase beta subunit: CBR4.
(27) (3R)-3-Hydroxypalmitoyl-[acyl-carrier protein] => trans-Hexadec-2-enoyl-[acp]. (3R)-3-Hydroxypalmitoyl-[acyl-carrier protein] <=> trans-Hexadec-2-enoyl-[acp] + H2O (R04544, EC 2.3.1.85, 4.2.1.-). Catalysed by fatty acid synthase, animal type: FASN; 3-hydroxyacyl-thioester dehydratase, animal type: 120945221.
(28) trans-Hexadec-2-enoyl-[acp] => Hexadecanoyl-[acp]. Hexadecanoyl-[acp] + NADP+ <=> trans-Hexadec-2-enoyl-[acp] + NADPH + H+ (R04970, EC 2.3.1.85, 1.3.1.-). Catalysed by fatty acid synthase, animal type: FASN; mitochondrial enoyl-[acyl-carrier protein] reductase / trans-2-enoyl-CoA reductase: MECR, 120937308.

beta-Oxidation (module M00087, complete in this genome):
(1) Palmitoyl-CoA => trans-Hexadec-2-enoyl-CoA. Palmitoyl-CoA + FAD <=> trans-Hexadec-2-enoyl-CoA + FADH2 (R01279, EC 1.3.3.6, 1.3.8.7, 1.3.8.8, 1.3.8.9). Catalysed by acyl-CoA oxidase: ACOX1 (120918421), ACOX3 (120924413); acyl-CoA dehydrogenase: ACADM (120946011); long-chain-acyl-CoA dehydrogenase: ACADL (120943855); very long chain acyl-CoA dehydrogenase: ACADVL (120921798).
(2) trans-Hexadec-2-enoyl-CoA <=> (S)-3-Hydroxyhexadecanoyl-CoA. (S)-3-Hydroxyhexadecanoyl-CoA <=> trans-Hexadec-2-enoyl-CoA + H2O (R04738, EC 4.2.1.17). Catalysed by enoyl-CoA hydratase: ECHS1 (120909108); enoyl-CoA hydratase / 3-hydroxyacyl-CoA dehydrogenase / 3,2-trans-enoyl-CoA isomerase: EHHADH (120943840); enoyl-CoA hydratase / long-chain 3-hydroxyacyl-CoA dehydrogenase: HADHA (120936094).
(3) (S)-3-Hydroxyhexadecanoyl-CoA <=> 3-Oxopalmitoyl-CoA. (S)-3-Hydroxyhexadecanoyl-CoA + NAD+ <=> 3-Oxopalmitoyl-CoA + NADH + H+ (R04737, EC 1.1.1.211, 1.1.1.35). Catalysed by 3-hydroxyacyl-CoA dehydrogenase: HADH (120917966); enoyl-CoA hydratase / 3-hydroxyacyl-CoA dehydrogenase / 3,2-trans-enoyl-CoA isomerase: EHHADH; enoyl-CoA hydratase / long-chain 3-hydroxyacyl-CoA dehydrogenase: HADHA.
(4) 3-Oxopalmitoyl-CoA <=> Tetradecanoyl-CoA + Acetyl-CoA. Tetradecanoyl-CoA + Acetyl-CoA <=> CoA + 3-Oxopalmitoyl-CoA (R03991, EC 2.3.1.16). Catalysed by acetyl-CoA acyltransferase 2: ACAA2 (120926716), 120943975; acetyl-CoA acyltransferase: HADHB (120936095); acetyl-CoA acyltransferase 1: ACAA1 (120940478).
(5) Tetradecanoyl-CoA => trans-Tetradec-2-enoyl-CoA. Tetradecanoyl-CoA + FAD <=> trans-Tetradec-2-enoyl-CoA + FADH2 (R03990, EC 1.3.3.6, 1.3.8.7, 1.3.8.8, 1.3.8.9). Catalysed by acyl-CoA oxidase: ACOX1, ACOX3; acyl-CoA dehydrogenase: ACADM; long-chain-acyl-CoA dehydrogenase: ACADL; very long chain acyl-CoA dehydrogenase: ACADVL.
(6) trans-Tetradec-2-enoyl-CoA <=> (S)-3-Hydroxytetradecanoyl-CoA. (S)-3-Hydroxytetradecanoyl-CoA <=> trans-Tetradec-2-enoyl-CoA + H2O (R04740, EC 4.2.1.17). Catalysed by enoyl-CoA hydratase: ECHS1; enoyl-CoA hydratase / 3-hydroxyacyl-CoA dehydrogenase / 3,2-trans-enoyl-CoA isomerase: EHHADH; enoyl-CoA hydratase / long-chain 3-hydroxyacyl-CoA dehydrogenase: HADHA.
(7) (S)-3-Hydroxytetradecanoyl-CoA <=> 3-Oxotetradecanoyl-CoA. (S)-3-Hydroxytetradecanoyl-CoA + NAD+ <=> 3-Oxotetradecanoyl-CoA + NADH (R04739, EC 1.1.1.211, 1.1.1.35). Catalysed by 3-hydroxyacyl-CoA dehydrogenase: HADH; enoyl-CoA hydratase / 3-hydroxyacyl-CoA dehydrogenase / 3,2-trans-enoyl-CoA isomerase: EHHADH; enoyl-CoA hydratase / long-chain 3-hydroxyacyl-CoA dehydrogenase: HADHA.
(8) 3-Oxotetradecanoyl-CoA <=> Lauroyl-CoA + Acetyl-CoA. Lauroyl-CoA + Acetyl-CoA <=> CoA + 3-Oxotetradecanoyl-CoA (R03858, EC 2.3.1.16). Catalysed by acetyl-CoA acyltransferase 2: ACAA2, 120943975; acetyl-CoA acyltransferase: HADHB; acetyl-CoA acyltransferase 1: ACAA1.
(9) Lauroyl-CoA => 2-trans-Dodecenoyl-CoA. Lauroyl-CoA + FAD <=> 2-trans-Dodecenoyl-CoA + FADH2 (R03857, EC 1.3.3.6, 1.3.8.7, 1.3.8.8). Catalysed by acyl-CoA oxidase: ACOX1, ACOX3; acyl-CoA dehydrogenase: ACADM; long-chain-acyl-CoA dehydrogenase: ACADL.
(10) 2-trans-Dodecenoyl-CoA <=> (S)-3-Hydroxydodecanoyl-CoA. (S)-3-Hydroxydodecanoyl-CoA <=> 2-trans-Dodecenoyl-CoA + H2O (R04170, EC 4.2.1.17). Catalysed by enoyl-CoA hydratase: ECHS1; enoyl-CoA hydratase / 3-hydroxyacyl-CoA dehydrogenase / 3,2-trans-enoyl-CoA isomerase: EHHADH; enoyl-CoA hydratase / long-chain 3-hydroxyacyl-CoA dehydrogenase: HADHA.
(11) (S)-3-Hydroxydodecanoyl-CoA <=> 3-Oxododecanoyl-CoA. (S)-3-Hydroxydodecanoyl-CoA + NAD+ <=> 3-Oxododecanoyl-CoA + NADH + H+ (R04741, EC 1.1.1.211, 1.1.1.35). Catalysed by 3-hydroxyacyl-CoA dehydrogenase: HADH; enoyl-CoA hydratase / 3-hydroxyacyl-CoA dehydrogenase / 3,2-trans-enoyl-CoA isomerase: EHHADH; enoyl-CoA hydratase / long-chain 3-hydroxyacyl-CoA dehydrogenase: HADHA.
(12) 3-Oxododecanoyl-CoA <=> Decanoyl-CoA + Acetyl-CoA. Decanoyl-CoA + Acetyl-CoA <=> CoA + 3-Oxododecanoyl-CoA (R04742, EC 2.3.1.16). Catalysed by acetyl-CoA acyltransferase 2: ACAA2, 120943975; acetyl-CoA acyltransferase: HADHB; acetyl-CoA acyltransferase 1: ACAA1.
(13) Decanoyl-CoA => trans-Dec-2-enoyl-CoA. Decanoyl-CoA + FAD <=> trans-Dec-2-enoyl-CoA + FADH2 (R04754, EC 1.3.3.6, 1.3.8.7, 1.3.8.8). Catalysed by acyl-CoA oxidase: ACOX1, ACOX3; acyl-CoA dehydrogenase: ACADM; long-chain-acyl-CoA dehydrogenase: ACADL.
(14) trans-Dec-2-enoyl-CoA <=> (S)-Hydroxydecanoyl-CoA. (S)-Hydroxydecanoyl-CoA <=> trans-Dec-2-enoyl-CoA + H2O (R04744, EC 4.2.1.17). Catalysed by enoyl-CoA hydratase: ECHS1; enoyl-CoA hydratase / 3-hydroxyacyl-CoA dehydrogenase / 3,2-trans-enoyl-CoA isomerase: EHHADH; enoyl-CoA hydratase / long-chain 3-hydroxyacyl-CoA dehydrogenase: HADHA.
(15) (S)-Hydroxydecanoyl-CoA <=> 3-Oxodecanoyl-CoA. (S)-Hydroxydecanoyl-CoA + NAD+ <=> 3-Oxodecanoyl-CoA + NADH + H+ (R04743, EC 1.1.1.211, 1.1.1.35). Catalysed by 3-hydroxyacyl-CoA dehydrogenase: HADH; enoyl-CoA hydratase / 3-hydroxyacyl-CoA dehydrogenase / 3,2-trans-enoyl-CoA isomerase: EHHADH; enoyl-CoA hydratase / long-chain 3-hydroxyacyl-CoA dehydrogenase: HADHA.
(16) 3-Oxodecanoyl-CoA <=> Octanoyl-CoA + Acetyl-CoA. Octanoyl-CoA + Acetyl-CoA <=> CoA + 3-Oxodecanoyl-CoA (R03778, EC 2.3.1.16). Catalysed by acetyl-CoA acyltransferase 2: ACAA2, 120943975; acetyl-CoA acyltransferase: HADHB; acetyl-CoA acyltransferase 1: ACAA1.
(17) Octanoyl-CoA => trans-Oct-2-enoyl-CoA. Octanoyl-CoA + FAD <=> trans-Oct-2-enoyl-CoA + FADH2 (R03777, EC 1.3.3.6, 1.3.8.7, 1.3.8.8). Catalysed by acyl-CoA oxidase: ACOX1, ACOX3; acyl-CoA dehydrogenase: ACADM; long-chain-acyl-CoA dehydrogenase: ACADL.
(18) trans-Oct-2-enoyl-CoA <=> (S)-3-Hydroxyoctanoyl-CoA. (S)-3-Hydroxyoctanoyl-CoA <=> trans-Oct-2-enoyl-CoA + H2O (R04746, EC 4.2.1.17). Catalysed by enoyl-CoA hydratase: ECHS1; enoyl-CoA hydratase / 3-hydroxyacyl-CoA dehydrogenase / 3,2-trans-enoyl-CoA isomerase: EHHADH; enoyl-CoA hydratase / long-chain 3-hydroxyacyl-CoA dehydrogenase: HADHA.
(19) (S)-3-Hydroxyoctanoyl-CoA <=> 3-Oxooctanoyl-CoA. (S)-3-Hydroxyoctanoyl-CoA + NAD+ <=> 3-Oxooctanoyl-CoA + NADH + H+ (R04745, EC 1.1.1.211, 1.1.1.35). Catalysed by 3-hydroxyacyl-CoA dehydrogenase: HADH; enoyl-CoA hydratase / 3-hydroxyacyl-CoA dehydrogenase / 3,2-trans-enoyl-CoA isomerase: EHHADH; enoyl-CoA hydratase / long-chain 3-hydroxyacyl-CoA dehydrogenase: HADHA.
(20) 3-Oxooctanoyl-CoA <=> Hexanoyl-CoA + Acetyl-CoA. Hexanoyl-CoA + Acetyl-CoA <=> CoA + 3-Oxooctanoyl-CoA (R04747, EC 2.3.1.16). Catalysed by acetyl-CoA acyltransferase 2: ACAA2, 120943975; acetyl-CoA acyltransferase: HADHB; acetyl-CoA acyltransferase 1: ACAA1.
(21) Hexanoyl-CoA => trans-Hex-2-enoyl-CoA. Hexanoyl-CoA + FAD <=> trans-Hex-2-enoyl-CoA + FADH2 (R04751, EC 1.3.3.6, 1.3.8.1, 1.3.8.5, 1.3.8.7, 1.3.8.8). Catalysed by acyl-CoA oxidase: ACOX1, ACOX3; butyryl-CoA dehydrogenase: ACADS (120937080); acyl-CoA dehydrogenase: ACADM; long-chain-acyl-CoA dehydrogenase: ACADL; short-chain 2-methylacyl-CoA dehydrogenase: ACADSB (120946704).
(22) trans-Hex-2-enoyl-CoA <=> (S)-Hydroxyhexanoyl-CoA. (S)-Hydroxyhexanoyl-CoA <=> trans-Hex-2-enoyl-CoA + H2O (R04749, EC 4.2.1.17). Catalysed by enoyl-CoA hydratase: ECHS1; enoyl-CoA hydratase / 3-hydroxyacyl-CoA dehydrogenase / 3,2-trans-enoyl-CoA isomerase: EHHADH; enoyl-CoA hydratase / long-chain 3-hydroxyacyl-CoA dehydrogenase: HADHA.
(23) (S)-Hydroxyhexanoyl-CoA <=> 3-Oxohexanoyl-CoA. (S)-Hydroxyhexanoyl-CoA + NAD+ <=> 3-Oxohexanoyl-CoA + NADH + H+ (R04748, EC 1.1.1.211, 1.1.1.35). Catalysed by 3-hydroxyacyl-CoA dehydrogenase: HADH; enoyl-CoA hydratase / 3-hydroxyacyl-CoA dehydrogenase / 3,2-trans-enoyl-CoA isomerase: EHHADH; enoyl-CoA hydratase / long-chain 3-hydroxyacyl-CoA dehydrogenase: HADHA.
(24) 3-Oxohexanoyl-CoA <=> Butanoyl-CoA + Acetyl-CoA. Acetyl-CoA + Butanoyl-CoA <=> CoA + 3-Oxohexanoyl-CoA (R01177, EC 2.3.1.16, 2.3.1.9). Catalysed by acetyl-CoA C-acetyltransferase: ACAT1 (120929267), ACAT2 (120937575); acetyl-CoA acyltransferase 2: ACAA2, 120943975; acetyl-CoA acyltransferase: HADHB; acetyl-CoA acyltransferase 1: ACAA1.
